Arginine and proline metabolism in Lactobacillus crispatus
Subsystem of Lactobacillus crispatus strain UMNLC19 (Tjmoutinho/Lactobacillus), a genome-scale metabolic model of Lactobacillus crispatus. It holds 11 reactions and 8 genes.
The model file names no subsystems; reactions are grouped by the subsystem or pathway that their identifiers have in BiGG, VMH, KEGG or MetaCyc, so a group may be only a fragment of its pathway.

reaction | equation | compartment | EC | gene rule | PMID
Creatinine iminohydrolase | H2O + H+ + Creatinine ⇌ NH3 + N-Methylhydantoin | cytosol | 3.5.4.1, 3.5.4.21 | 47770__SBML_DOTSSBML_DOT__peg_._1906 | -
1-Pyrroline-4-hydroxy-2-carboxylate aminohydrolase (decyclizing) | NH3 + 2,5-Dioxopentanoate → H2O + H+ + 1-Pyrroline-4-hydroxy-2-carboxylate | cytosol | 3.5.4.22 | 47770__SBML_DOTSSBML_DOT__peg_._1908 | -
L-glutamate 5-semialdehyde dehydratase (spontaneous) | L-Glutamate5-semialdehyde → H2O + H+ + 1-Pyrroline-5-carboxylate | cytosol | - | - | -
gamma-glutamyl-gamma aminobutyric acid dehydrogenase | H2O + NADP + gamma-glutamyl-gamma-butyraldehyde → NADPH + 2 H+ + gamma-Glutamyl-GABA | cytosol | 1.2.1.- | 47770__SBML_DOTSSBML_DOT__peg_._1161 | -
L-Arginine iminohydrolase | H2O + L-Arginine → NH3 + Citrulline | cytosol | 3.5.3.6 | 47770__SBML_DOTSSBML_DOT__peg_._1750 or 47770__SBML_DOTSSBML_DOT__peg_._1750 | -
N2-Acetyl-L-ornithine amidohydrolase | H2O + N-Acetylornithine ⇌ Acetate + Ornithine | cytosol | 3.5.1.14, 3.5.1.16 | 47770__SBML_DOTSSBML_DOT__peg_._1103 | -
L-ornithine carboxy-lyase (putrescine-forming) | Ornithine + H+ → CO2 + Putrescine | cytosol | 4.1.1.17 | 47770__SBML_DOTSSBML_DOT__peg_._166 or 47770__SBML_DOTSSBML_DOT__peg_._1155 | -
Carbamoyl-phosphate:L-ornithine carbamoyltransferase | Ornithine + Carbamoylphosphate → Phosphate + H+ + Citrulline | cytosol | 2.1.3.3 | 47770__SBML_DOTSSBML_DOT__peg_._1751 | -
4-aminobutanal:NAD+ 1-oxidoreductase | H2O + NAD + 4-Aminobutanal → NADH + 2 H+ + GABA | cytosol | 1.2.1.-, 1.2.1.19, 1.2.1.3 | 47770__SBML_DOTSSBML_DOT__peg_._1161 | -
rxn05126 | H2O + NAD + gamma-glutamyl-gamma-butyraldehyde → NADH + 2 H+ + gamma-Glutamyl-GABA | cytosol | 1.2.1.- | 47770__SBML_DOTSSBML_DOT__peg_._1161 | -
N2-succinyl-L-arginine iminohydrolase (decarboxylating) | 2 H2O + 2 H+ + N2-Succinyl-L-arginine → CO2 + 2 NH3 + N2-Succinyl-L-ornithine | cytosol | 2.6.1.69, 3.5.3.23 | 47770__SBML_DOTSSBML_DOT__peg_._1750 | -